One subsystem of Phycisphaera-mikurensis (paromita98/RECONSTRUCTION-OF-GENOME-SCALE-METABOLIC-MODEL), a genome-scale metabolic model of Phycisphaera mikurensis: 17 reactions.

1. Ethanol:NAD+ oxidoreductase, EC 1.1.1.1
   NAD + Ethanol <=> H+ + NADH + Acetaldehyde  (cytosol)

2. Glycerol:NAD+ oxidoreductase, EC 1.1.1.1
   NAD + Glycerol <=> H+ + NADH + D-Glyceraldehyde  (cytosol)

3. Retinol:NAD+ oxidoreductase, EC 1.1.1.1
   NAD + Retinol <=> H+ + NADH + Retinal  (cytosol)

4. Propane-1,3-diol:NAD+ 1-oxidoreductase, EC 1.1.1.1
   H+ + NADH + Propanal <=> NAD + Optal  (cytosol)

5. Phenylethylalcohol:NAD+ oxidoreductase, EC 1.1.1.1
   NAD + 2-phenylethanol <=> H+ + NADH + alpha-Tolualdehyde  (cytosol)

6. 4-Hydroxyphenylethanol:NAD+ oxidoreductase, EC 1.1.1.1
   NAD + Tyrosol <=> H+ + NADH + 4-Hydroxyphenylacetaldehyde  (cytosol)

7. rxn03282, EC 1.1.1.1
   NAD + 5beta-Cholestane-3alpha,7alpha,26-triol <=> H+ + NADH + 3alpha,7alpha-Dihydroxy-5beta-cholestan-26-al  (cytosol)

8. 3,4-Dihydroxyphenylethyleneglycol:NAD+ oxidoreductase, EC 1.1.1.1
   NAD + 3,4-Dihydroxyphenylethyleneglycol <=> H+ + NADH + 3,4-Dihydroxymandelaldehyde  (cytosol)

9. 3-Methylbutanol:NAD(P) oxidoreductase, EC 1.1.1.1
   NAD + Isoamyl alcohol <=> H+ + NADH + 3-Methylbutanal  (cytosol)

10. 1-hydroxymethylnaphthalene:NAD+ oxidoreductase, EC 1.1.1.1
   NAD + 1-Naphthalenemethanol <=> H+ + NADH + 1-Naphthaldehyde  (cytosol)

11. (2-naphthyl)methanol:NAD+ oxidoreductase, EC 1.1.1.1
   NAD + (2-Naphthyl)methanol <=> H+ + NADH + 2-Naphthaldehyde  (cytosol)

12. Trichloroethanol:NAD+ oxidoreductase, EC 1.1.1.1
   H+ + NADH + Chloral hydrate => H2O + NAD + Trichloroethanol  (cytosol)

13. alcophosphamide:NAD+ oxidoreductase, EC 1.1.1.1
   H+ + NADH + Aldophosphamide <=> NAD + Alcophosphamide  (cytosol)

14. 2-phenyl-1,3-propanediol monocarbamate:NAD+ oxidoreductase, EC 1.1.1.1
   NAD + 2-Phenyl-1,3-propanediol monocarbamate <=> H+ + NADH + 3-Carbamoyl-2-phenylpropionaldehyde  (cytosol)

15. 4-hydroxy-5-phenyltetrahydro-1,3-oxazin-2-one:NAD+ oxidoreductase, EC 1.1.1.1
   NAD + 4-Hydroxy-5-phenyltetrahydro-1,3-oxazin-2-one <=> H+ + NADH + 5-Phenyl-1,3-oxazinane-2,4-dione  (cytosol)

16. trans-3-Chloro-2-propene-1-ol:NAD+ oxidoreductase, EC 1.1.1.1
   NAD + trans-3-Chloro-2-propene-1-ol <=> H+ + NADH + 3-Chloroallyl aldehyde  (cytosol)

17. cis-3-Chloro-2-propene-1-ol:NAD+ oxidoreductase, EC 1.1.1.1
   NAD + cis-3-Chloro-2-propene-1-ol <=> H+ + NADH + cis-3-Chloroallyl aldehyde  (cytosol)

Subsystem: pyruvate fermentation to ethanol I